Reactions with no subsystem in Mycobacterium tuberculosis H37Rv (part 3 of 3)
Subsystem of MTB_iSM810_media7H9 (erolkavvas/iEK1011_materials), a genome-scale metabolic model of Mycobacterium tuberculosis H37Rv. It holds 832 reactions and 743 genes.

498. R551
   ATP + COA + NONADECANOATE → PPi + AMP + NONADECANOYL_COA  (cytoplasm)
   Genes: fadD34 or fadD10 or fadD7 or fadD5 or fadD4 or fadD2 or Rv0275c or fadD30 or fadD8 or Rv0852 or fadD14 or fadD21 or fadD36 or fadD6 or mbtM or fadD12 or fadD25 or fadD24 or fadD1 or fadD31 or fadD15 or fadD35 or fadD9 or fadD26 or fadD28 or fadD22 or fadD29 or fadD13 or fadD17 or fadD18 or fadD19 or fadD3 or fadD32 or fadD23

499. R543
   ATP + COA + OCTADECANOATE → PPi + AMP + OCTADECANOYL_COA  (cytoplasm)
   Genes: fadD34 or fadD10 or fadD7 or fadD5 or fadD4 or fadD2 or Rv0275c or fadD30 or fadD8 or Rv0852 or fadD14 or fadD21 or fadD36 or fadD6 or mbtM or fadD12 or fadD25 or fadD24 or fadD1 or fadD31 or fadD15 or fadD35 or fadD9 or fadD26 or fadD28 or fadD22 or fadD29 or fadD13 or fadD17 or fadD18 or fadD19 or fadD3 or fadD32 or fadD23

500. R549
   ATP + COA + PENTADECANOATE → PPi + AMP + PENTADECANOYL_COA  (cytoplasm)
   Genes: fadD34 or fadD10 or fadD7 or fadD5 or fadD4 or fadD2 or Rv0275c or fadD30 or fadD8 or Rv0852 or fadD14 or fadD21 or fadD36 or fadD6 or mbtM or fadD12 or fadD25 or fadD24 or fadD1 or fadD31 or fadD15 or fadD35 or fadD9 or fadD26 or fadD28 or fadD22 or fadD29 or fadD13 or fadD17 or fadD18 or fadD19 or fadD3 or fadD32 or fadD23

501. R547
   ATP + COA + tetracosanoate → PPi + AMP + TETRACOSANOYL_COA  (cytoplasm)
   Genes: fadD34 or fadD10 or fadD7 or fadD5 or fadD4 or fadD2 or Rv0275c or fadD30 or fadD8 or Rv0852 or fadD14 or fadD21 or fadD36 or fadD6 or mbtM or fadD12 or fadD25 or fadD24 or fadD1 or fadD31 or fadD15 or fadD35 or fadD9 or fadD26 or fadD28 or fadD22 or fadD29 or fadD13 or fadD17 or fadD18 or fadD19 or fadD3 or fadD32 or fadD23

502. R588
   CTP + PA ⇌ PPi + CDPDG  (cytoplasm)
   Genes: cdsA

503. R589
   SER + CDPDG ⇌ CMP + PS  (cytoplasm)
   Genes: pssA

504. PE
   1.23 PS → 1.23 CO2 + PE  (cytoplasm)
   Genes: psd

505. R422
   SAM_2_OXOBUTANOATE → SAM  (cytoplasm)

506. R567
   NAD + COA + FAD + CIS_DELTA_5_TETRADECANOYL_COA → NADH + ACCOA + FADH2 + CIS_DELTA_3_DODECANOYL_COA  (cytoplasm)
   Genes: fadE1 or fadE2 or Rv0215c or fadE4 or fadE5 or fadE6 or fadE7 or fadE9 or fadE10 or fadE12 or fadE13 or mbtN or fadE15 or fadE16 or fadE18 or fadE17 or fadE20 or fadE21 or fadE22 or fadE24 or fadE23 or fadE25 or fadE26 or fadE27 or fadE29 or fadE28 or fadE30 or fadE31 or fadE32 or fadE33 or fadE34 or fadE36 or fadE35 or fadE8 or fadE19 and echA1 or echA2 or echA3 or echA4 or echA5 or echA7 or echA8 or echA9 or echA11 or echA10 or echA12 or echA13 or echA14 or echA15 or echA16 or echA17 or echA19 or echA20 or echA21 or echA6 and fadB2 or fadB3 or fadB5 or fadB4 and fadA2 or fadA3 or fadA5 or fadA6 or fadA4 or Rv0859

507. R568
   CIS_DELTA_3_DODECANOYL_COA → TRANS_DELTA_2_DODECANOYL_COA  (cytoplasm)
   Genes: fadE1 or fadE2 or Rv0215c or fadE4 or fadE5 or fadE6 or fadE7 or fadE9 or fadE10 or fadE12 or fadE13 or mbtN or fadE15 or fadE16 or fadE18 or fadE17 or fadE20 or fadE21 or fadE22 or fadE24 or fadE23 or fadE25 or fadE26 or fadE27 or fadE29 or fadE28 or fadE30 or fadE31 or fadE32 or fadE33 or fadE34 or fadE36 or fadE35 or fadE8 or fadE19 and echA1 or echA2 or echA3 or echA4 or echA5 or echA7 or echA8 or echA9 or echA11 or echA10 or echA12 or echA13 or echA14 or echA15 or echA16 or echA17 or echA19 or echA20 or echA21 or echA6 and fadB2 or fadB3 or fadB5 or fadB4 and fadA2 or fadA3 or fadA5 or fadA6 or fadA4 or Rv0859

508. R569
   TRANS_DELTA_2_DODECANOYL_COA → TRANS_DELTA_2_HYDROXY_DODECANOYL_COA  (cytoplasm)
   Genes: fadE1 or fadE2 or Rv0215c or fadE4 or fadE5 or fadE6 or fadE7 or fadE9 or fadE10 or fadE12 or fadE13 or mbtN or fadE15 or fadE16 or fadE18 or fadE17 or fadE20 or fadE21 or fadE22 or fadE24 or fadE23 or fadE25 or fadE26 or fadE27 or fadE29 or fadE28 or fadE30 or fadE31 or fadE32 or fadE33 or fadE34 or fadE36 or fadE35 or fadE8 or fadE19 and echA1 or echA2 or echA3 or echA4 or echA5 or echA7 or echA8 or echA9 or echA11 or echA10 or echA12 or echA13 or echA14 or echA15 or echA16 or echA17 or echA19 or echA20 or echA21 or echA6 and fadB2 or fadB3 or fadB5 or fadB4 and fadA2 or fadA3 or fadA5 or fadA6 or fadA4 or Rv0859

509. R570
   NAD + TRANS_DELTA_2_HYDROXY_DODECANOYL_COA → NADH + DODECANOYL_COA  (cytoplasm)
   Genes: fadE1 or fadE2 or Rv0215c or fadE4 or fadE5 or fadE6 or fadE7 or fadE9 or fadE10 or fadE12 or fadE13 or mbtN or fadE15 or fadE16 or fadE18 or fadE17 or fadE20 or fadE21 or fadE22 or fadE24 or fadE23 or fadE25 or fadE26 or fadE27 or fadE29 or fadE28 or fadE30 or fadE31 or fadE32 or fadE33 or fadE34 or fadE36 or fadE35 or fadE8 or fadE19 and echA1 or echA2 or echA3 or echA4 or echA5 or echA7 or echA8 or echA9 or echA11 or echA10 or echA12 or echA13 or echA14 or echA15 or echA16 or echA17 or echA19 or echA20 or echA21 or echA6 and fadB2 or fadB3 or fadB5 or fadB4 and fadA2 or fadA3 or fadA5 or fadA6 or fadA4 or Rv0859

510. R436
   2 SAM + CoproporphyrinogenIII → 2 CO2 + 2 MET + ProtoporphyrinogenIX  (cytoplasm)
   Genes: hemN

511. R440
   2 SAM + UROPORPHYRINOGEN_III → 2 SAH + PRECORIN[2]  (cytoplasm)
   Genes: cysG or hemD

512. R441
   SAM + PRECORIN[2] → SAH + PRECORIN_3A  (cytoplasm)
   Genes: cobIJ

513. R442
   O2 + PRECORIN_3A → PRECORIN_3B  (cytoplasm)
   Genes: cobG

514. R443
   SAM + PRECORIN_3B → SAH + PRECORIN_4B  (cytoplasm)
   Genes: cobIJ

515. R444
   SAM + PRECORIN_4B → SAH + PRECORIN[5]  (cytoplasm)
   Genes: cobM

516. R445
   SAM + PRECORIN[5] → AC + SAH + PRECORIN_6X  (cytoplasm)

517. R446
   2 H + NADPH + PRECORIN_6X → NADP + PRECORIN_6Y  (cytoplasm)
   Genes: cobK

518. R447
   2 SAM + PRECORIN_6Y → 3 H + CO2 + 2 SAH + PRECORIN_8X  (cytoplasm)
   Genes: cobL

519. R448
   PRECORIN_8X → HYDROGENOBYRINATE  (cytoplasm)
   Genes: cobH

520. R449
   2 ATP + 2 GLN + HYDROGENOBYRINATE → 2 ADP + 2 PI + 2 GLU + HYDROGENOBYRINATE_A_C_DIAMIDE  (cytoplasm)
   Genes: cobB

521. R450
   ATP + HYDROGENOBYRINATE_A_C_DIAMIDE + CO_II → ADP + PI + COB_II_RINICACID_A_C_DIAMIDE  (cytoplasm)

522. R451
   NADH + COB_II_RINICACID_A_C_DIAMIDE → NAD + COB_I_RINICACID_A_C_DIAMIDE  (cytoplasm)

523. R452
   ATP + COB_I_RINICACID_A_C_DIAMIDE → PPi + ADENOSYL_COBRINICACID_A_C_DIAMIDE  (cytoplasm)
   Genes: cobO

524. R453
   4 ATP + 4 GLN + ADENOSYL_COBRINICACID_A_C_DIAMIDE → 4 ADP + 4 PI + 4 GLU + ADENOSYL_COBRATE  (cytoplasm)
   Genes: cobQ1

525. R454
   1_AMINO_PROPAN_2_OL + ADENOSYL_COBRATE → Adenosyl cobinamide  (cytoplasm)
   Genes: cobC

526. R455
   ATP + Adenosyl cobinamide → ADP + ADENOSYLCOBINIMIDE[P]  (cytoplasm)
   Genes: cobU

527. R456
   GTP + ADENOSYLCOBINIMIDE[P] → PPi + ADENOSYLCOBINAMIDE_GDP  (cytoplasm)

528. R457
   ADENOSYLCOBINAMIDE_GDP → COB[I] + GMP  (cytoplasm)
   Genes: cobS

529. R329
   ATP + dUDP ⇌ ADP + dUTP  (cytoplasm)
   Genes: ndkA

530. R308
   dCTP → PPi + dCMP  (cytoplasm)

531. R309
   ATP + dCMP ⇌ ADP + dCDP  (cytoplasm)
   Genes: cmk

532. R330
   UDP + O2 + RTHIO → OTHIO + dUDP  (cytoplasm)
   Genes: nrdE and nrdF2

533. R331
   UDP + RTHIO + COB_45_II → OTHIO + dUDP + COB_45_III  (cytoplasm)
   Genes: nrdZ

534. R352
   ADP + O2 + RTHIO → OTHIO + dADP  (cytoplasm)
   Genes: nrdE and nrdF2

535. R359
   GDP + O2 + RTHIO → OTHIO + dGDP  (cytoplasm)
   Genes: nrdE and nrdF2

536. R327
   ATP + dGMP ⇌ ADP + dGDP  (cytoplasm)
   Genes: gmk

537. R361
   ATP + dGDP ⇌ ADP + dGTP  (cytoplasm)
   Genes: ndkA

538. R346
   dGTP → PPi + dGMP  (cytoplasm)

539. R360
   GDP + RTHIO + COB_45_II → OTHIO + dGDP + COB_45_III  (cytoplasm)
   Genes: nrdZ

540. R257
   SER + HCYS → LLCT  (cytoplasm)
   Genes: cbs

541. R255
   H2S + OSLHSER → SUCC + HCYS  (cytoplasm)
   Genes: metB

542. R216
   PYR + OBUT → CO2 + ABUT  (cytoplasm)
   Genes: ilvX or ilvG or ilvB1 or ilvB2 and ilvN

543. R217
   NADPH + ABUT → NADP + DIHYDROXYMETHYLPENTANOATE  (cytoplasm)
   Genes: ilvC

544. R218
   DIHYDROXYMETHYLPENTANOATE → OXOMETHYLPENTANOATE  (cytoplasm)
   Genes: ilvD

545. R232
   PYR + ASPSA → DIHYDRODIPICOLINATE  (cytoplasm)
   Genes: dapA

546. R233
   NADH + NADPH + 2 DIHYDRODIPICOLINATE → NAD + NADP + 2 TETRAHYDRODIPICOLINATE  (cytoplasm)
   Genes: dapB

547. R678
   G3P + PYR → CO2 + DX5P  (cytoplasm)
   Genes: dxs2 or dxs1

548. R470
   TS_COSH_TYR + DX5P → TS_PROTEIN + HEMT  (cytoplasm)
   Genes: thiG

549. R471
   ATP + HEMT → ADP + MPET  (cytoplasm)

550. R466
   TS_PROTEIN → TS_COSH_TYR  (cytoplasm)

551. R679
   NADPH + DX5P → NADP + MDE4P  (cytoplasm)
   Genes: dxr

552. R680
   CTP + MDE4P → PPi + CDPMDE  (cytoplasm)
   Genes: ispD

553. R681
   ATP + CDPMDE → ADP + 2PCDPMDE  (cytoplasm)
   Genes: ispE

554. R682
   2PCDPMDE → CMP + MDECPP  (cytoplasm)
   Genes: ispF

555. R683
   NADH + MDECPP → NAD + HMB4PP  (cytoplasm)
   Genes: gcpE

556. R684
   NADH + HMB4PP → NAD + IPP  (cytoplasm)
   Genes: Rv3382c or lytB2

557. R685
   IPP ⇌ DMPP  (cytoplasm)
   Genes: idi

558. R686
   IPP + DMPP → PPi + GPP  (cytoplasm)
   Genes: idsA1 or idsB or idsA2

559. R687
   IPP + GPP → PPi + FPP  (cytoplasm)
   Genes: Rv1086

560. R688
   FPP + IPP → PPi + GGPP  (cytoplasm)
   Genes: idsA1

561. R689
   IPP + GGPP → PPi + PPPP  (cytoplasm)
   Genes: idsA1

562. R690
   IPP + PPPP → PPi + HPPP  (cytoplasm)

563. R691
   IPP + HPPP → PPi + HEPPP  (cytoplasm)
   Genes: grcC1

564. R692
   IPP + HEPPP → PPi + OPP  (cytoplasm)

565. R693
   IPP + OPP → PPi + NPP  (cytoplasm)

566. R417
   DHN + NPP → PPi + CO2 + DMK  (cytoplasm)
   Genes: menA

567. R418
   SAM + DMK → MKH2 + SAH  (cytoplasm)

568. R694
   FPP + 7 IPP → DPP  (cytoplasm)
   Genes: Rv2361c

569. R394
   CYS + CTP + 4PPNTO → PPi + CMP + 4PPNCYS  (cytoplasm)
   Genes: dfp

570. R395
   4PPNCYS → CO2 + 4PPNTE  (cytoplasm)
   Genes: dfp

571. R396
   ATP + 4PPNTE → PPi + DPCOA  (cytoplasm)
   Genes: kdtB

572. R397
   ATP + DPCOA → ADP + COA  (cytoplasm)
   Genes: coaE

573. R460
   ATP + CYS + MOAD_COOH → PPi + AMP + SER + MOAD_COSH  (cytoplasm)
   Genes: moeB1 and iscS

574. R462
   MOAD_COSH + PRECURSOR[Z] → MOAD_COOH + MOLYBDOPTERIN  (cytoplasm)
   Genes: moaE1 or moaE2 and Rv3322c

575. R463
   MOLYBDOPTERIN + MO2 → MOLYBDENUM  (cytoplasm)
   Genes: moeA1 or moeA2

576. R464
   GTP + MOLYBDENUM → PPi + MOLYBDOPTERIN_GDP  (cytoplasm)
   Genes: mobA

577. R188
   SER → PYR + NH3  (cytoplasm)
   Genes: sdaA

578. R887
   SER → H  (cytoplasm)

579. R183
   PI + O2 + OBUT → CO2 + PROPIONYLP  (cytoplasm)

580. R256
   OSLHSER → SUCC + NH3 + OBUT  (cytoplasm)
   Genes: metB

581. R390
   METTHF + OMVAL → THF + AKP  (cytoplasm)
   Genes: panB

582. R391
   NADPH + AKP → NADP + PANT  (cytoplasm)
   Genes: Rv2573

583. R392
   ATP + bALA + PANT → PPi + AMP + PNTO  (cytoplasm)
   Genes: panC

584. R393
   ATP + PNTO → ADP + 4PPNTO  (cytoplasm)
   Genes: coaA

585. R414
   SHCHC → OSB  (cytoplasm)

586. R415
   ATP + COA + OSB → PPi + AMP + OSBCOA  (cytoplasm)
   Genes: menE and menC

587. R416
   OSBCOA → COA + DHN  (cytoplasm)
   Genes: menB

588. R465
   TYR → TS_COSH_TYR  (cytoplasm)

589. R268
   HISOLP → PI + HISOL  (cytoplasm)
   Genes: hisB

590. R269
   2 NAD + HISOL → 2 NADH + HIS  (cytoplasm)
   Genes: hisD

591. R869
   HIS → H  (cytoplasm)

592. R474
   THI → AHMMP + HEMT  (cytoplasm)

593. R108
   METTHF + FADH2 → MTHF + FAD  (cytoplasm)

594. R186b
   NAD + GLY → NADH + GLX + NH3  (cytoplasm)

595. R236
   SDAPIM → SUCC + DAPIM  (cytoplasm)
   Genes: dapE

596. R237
   DAPIM ⇌ MDAPIM  (cytoplasm)
   Genes: dapF

597. R238
   MDAPIM → CO2 + LYS  (cytoplasm)
   Genes: lysA

598. R182
   LYS → CO2 + CADA  (cytoplasm)
   Genes: Rv2531c

599. R903
   H + CADA → LYS  (cytoplasm) Closed in the default model.

600. R878
   LYS → H  (cytoplasm)

601. R875
   LEU → H  (cytoplasm)

602. R871
   ILE → H  (cytoplasm)

603. R898
   VAL → H  (cytoplasm)

604. R145
   ORN + CAP → PI + CITR  (cytoplasm)
   Genes: argF

605. R209
   ATP + CITR + ASP → PPi + AMP + ARGSUCC  (cytoplasm)
   Genes: argG

606. R210
   ARGSUCC → FUM + ARG  (cytoplasm)
   Genes: argH

607. R143
   ARG → CITR + NH3  (cytoplasm)
   Genes: arcA

608. R146
   ORN → CO2 + PTRSC  (cytoplasm)
   Genes: Rv2531c

609. R147
   PTRSC + SAM → SPRMD + 5MTA  (cytoplasm)
   Genes: speE

610. R332
   PI + 5MTA → MTR1P + AD  (cytoplasm)
   Genes: Rv0535

611. R202
   NADH + NADPH + 2 P5C ⇌ NAD + NADP + 2 PRO  (cytoplasm)
   Genes: proC

612. R138
   FAD + PRO → FADH2 + P5C  (cytoplasm)
   Genes: Rv1188

613. R884
   PRO → H  (cytoplasm)

614. R208
   2 ATP + CO2 + GLN → 2 ADP + PI + GLU + CAP  (cytoplasm)
   Genes: carA and carB

615. R288
   CAP + ASP → PI + CAASP  (cytoplasm)
   Genes: pyrB

616. R289
   CAASP ⇌ DOROA  (cytoplasm)
   Genes: pyrC

617. R290
   O2 + DOROA → H2O2 + OROA  (cytoplasm)
   Genes: pyrD

618. R226
   ATP + ASP + GLN → PPi + AMP + GLU + ASN  (cytoplasm)
   Genes: asnB

619. R177
   ASN → NH3 + ASP  (cytoplasm)
   Genes: ansA

620. R176
   ASP → CO2 + bALA  (cytoplasm)
   Genes: panD

621. R227
   ATP + ASP → ADP + ASP4P  (cytoplasm)
   Genes: ask

622. R228
   NADPH + ASP4P → PI + NADP + ASPSA  (cytoplasm)
   Genes: asd

623. R229
   NADPH + ASPSA → NADP + HSER  (cytoplasm)
   Genes: thrA

624. R230
   ATP + HSER → ADP + PHSER  (cytoplasm)
   Genes: thrB

625. R231
   PHSER → PI + THR  (cytoplasm)
   Genes: thrC

626. R178
   NAD + THR → NADH + 2A3KB  (cytoplasm)
   Genes: mscR

627. R179
   2A3KB → CO2 + AMINOACETONE  (cytoplasm)

628. R180
   NADH + AMINOACETONE → NAD + 1_AMINO_PROPAN_2_OL  (cytoplasm)

629. R215
   THR → NH3 + OBUT  (cytoplasm)
   Genes: ilvA

630. R892
   THR → H  (cytoplasm)

631. R363
   O2 + ASP → H2O2 + ISUCC  (cytoplasm)
   Genes: nadB

632. R295
   ATP + UTP + GLN → ADP + PI + GLU + CTP  (cytoplasm)
   Genes: pyrG

633. R306
   ATP + CDP ⇌ ADP + CTP  (cytoplasm)
   Genes: ndkA

634. RNA
   1.98 ATP + 1.13 GTP + 0.641 UTP + 0.708 CTP → 1.25 ADP + 1.25 PI + 3.21 PPi + RNA  (cytoplasm)

635. R403
   GLN + CHOR → GLU + ADCHOR  (cytoplasm)
   Genes: trpG

636. R404
   ADCHOR → PYR + PABA  (cytoplasm)
   Genes: Rv0812

637. R405
   AHHMD + PABA → PPi + DHPT  (cytoplasm)
   Genes: folP1 or folP2

638. R406
   AHHMP + PABA → DHPT  (cytoplasm)
   Genes: folP1 or folP2

639. R899
   PEP → F6P + PYR  (cytoplasm) Closed in the default model.

640. R900
   PEP → F1P + PYR  (cytoplasm) Closed in the default model.

641. R8
   F1P → DHAP + T3  (cytoplasm)
   Genes: fba

642. R5
   T3 + NAD → DGLYCERATE + NADH  (cytoplasm)
   Genes: aldC or Rv0458

643. R6
   ATP + DGLYCERATE → ADP + 3PG  (cytoplasm)
   Genes: Rv2205c

644. R247
   NAD + 3PG → NADH + PHP  (cytoplasm)
   Genes: serA1

645. R901
   PEP → MAN6P + PYR  (cytoplasm) Closed in the default model.

646. R902
   PEP → TRE6P + PYR  (cytoplasm) Closed in the default model.

647. R31
   TRE6P → PI + TRE  (cytoplasm)
   Genes: otsB2

648. R102
   ICIT → SUCC + GLX  (cytoplasm)
   Genes: icl1

649. R282
   CHOR ⇌ PHEN  (cytoplasm)
   Genes: Rv1885c or Rv0948c

650. R283
   PHEN → CO2 + PHPYR  (cytoplasm)
   Genes: pheA

651. R285
   NAD + PHEN → NADH + CO2 + 4HPP  (cytoplasm)
   Genes: tyrA

652. R412
   CHOR ⇌ ICHOR  (cytoplasm)
   Genes: entC or mbtI

653. R485
   ICHOR → PYR + SAL  (cytoplasm)

654. R650
   CHOR → PYR + HBA  (cytoplasm)
   Genes: Rv2949c

655. R13
   MAN1P + GTP → GDPMAN + PI  (cytoplasm)
   Genes: manB

656. R15
   GDPMAN → GDPDHDOMAN  (cytoplasm)
   Genes: gca or gmdA

657. R16
   GDPDHDOMAN → GDPDHDOGAL  (cytoplasm)
   Genes: epiA

658. R17
   GDPDHDOGAL + NADPH → GDPFUC + NADP  (cytoplasm)
   Genes: epiA

659. R79
   ATP + PROPANOATE → ADP + PROPIONYLP  (cytoplasm)
   Genes: ackA

660. R81
   ATP + COA + PROPANOATE → PPi + AMP + PROPIONYLCOA  (cytoplasm)

661. R128
   4 H + ADP + PI ⇌ ATP  (cytoplasm)
   Genes: atpA and atpB and atpC and atpD and atpE and atpF and atpG and atpH

662. R129
   ATP → ADP + PI  (cytoplasm)
   Genes: mgtC

663. R130
   PPi → 2 PI  (cytoplasm)
   Genes: ppa

664. R131
   PPi → H + 2 PI  (cytoplasm)
   Genes: ppa

665. R134
   2 H2O2 → O2  (cytoplasm)
   Genes: katG

666. R148
   Urea → CO2 + NH3  (cytoplasm)

667. R260
   SAH → HCYS + ADN  (cytoplasm)
   Genes: sahH

668. R294
   ATP + UDP ⇌ ADP + UTP  (cytoplasm)
   Genes: ndkA

669. R19
   GAL1P + UTP → PPi + UDPGAL  (cytoplasm)
   Genes: Rv0619 or galT

670. R20
   UDPG ⇌ UDPGAL  (cytoplasm)
   Genes: galE1 or galE2 or galE3

671. R711
   UDPGAL → UDPGALF  (cytoplasm)
   Genes: glf

672. R21
   UTP + G1P → PPi + UDPG  (cytoplasm)
   Genes: galU

673. R27
   UDPG + G6P → UDP + TRE6P  (cytoplasm)
   Genes: otsA

674. R296
   ATP + UTP + NH3 → ADP + PI + CTP  (cytoplasm)
   Genes: pyrG

675. R307
   ATP + CMP ⇌ ADP + CDP  (cytoplasm)
   Genes: cmk

676. R323
   ATP → PPi + cAMP  (cytoplasm)
   Genes: cya or Rv1264 or Rv1647 or Rv2212 or Rv0386 or Rv1318c or Rv1319c or Rv1320c or Rv3645 or lipJ

677. R325
   cAMP → AMP  (cytoplasm)
   Genes: Rv0805

678. R324
   GTP → PPi + cGMP  (cytoplasm)
   Genes: Rv2435c

679. R326
   cGMP → GMP  (cytoplasm)
   Genes: Rv0805

680. R341
   R1P + GN ⇌ PI + GSN  (cytoplasm)
   Genes: deoD

681. R347
   ATP + GTP → AMP + ppGpp  (cytoplasm)
   Genes: relA

682. R348
   ppGpp → GDP + PPi  (cytoplasm)
   Genes: relA

683. R351
   ATP + AMP ⇌ 2 ADP  (cytoplasm)
   Genes: adk

684. R358
   ATP + GDP ⇌ ADP + GTP  (cytoplasm)
   Genes: ndkA

685. R366
   H2O + NAM ⇌ NH3 + NAC  (cytoplasm)
   Genes: pncA

686. R371
   R1P + NAC → PI + NACD  (cytoplasm)
   Genes: deoD

687. R373
   ATP + NACD → ADP + NACN  (cytoplasm)
   Genes: pknG

688. R372
   R1P + NAM → PI + NAMD  (cytoplasm)
   Genes: deoD

689. R374
   ATP + NAMD → ADP + NAMN  (cytoplasm)

690. R375
   ATP + NAMN → NAD + PPi  (cytoplasm)
   Genes: nadD

691. R376
   NAD + NADPH ⇌ NADH + NADP  (cytoplasm)
   Genes: pntAa and pntB and pntAb

692. R377
   ATP + NAD → ADP + NADP  (cytoplasm)
   Genes: ppnK

693. R378
   NADP → NAD + PI  (cytoplasm)

694. R379
   NAD + NADPH → NADH + NADP  (cytoplasm)
   Genes: sthA or lpdA

695. R380
   NAD → AMP + NAMN  (cytoplasm)
   Genes: nudC

696. R381
   GTP → PPi + FOR + D6RP5P  (cytoplasm)
   Genes: ribA2 or ribA1

697. R382
   D6RP5P → NH3 + A6RP5P  (cytoplasm)
   Genes: ribD or ribG

698. R383
   NADPH + A6RP5P → NADP + A6RP5P2  (cytoplasm)
   Genes: ribD or ribG

699. R384
   A6RP5P2 → PI + A6RP  (cytoplasm)

700. R398
   COA → ACP  (cytoplasm)
   Genes: acpS or pptT

701. R399
   GTP → FOR + AHTD  (cytoplasm)
   Genes: folE

702. R400
   AHTD → 3 PI + DHP  (cytoplasm)
   Genes: phoP and phoR

703. R401
   DHP → GLAL + AHHMP  (cytoplasm)
   Genes: folB

704. R402
   ATP + AHHMP → AMP + AHHMD  (cytoplasm)
   Genes: folK

705. R104
   NAD + GLAL → NADH + GLYCOLATE  (cytoplasm)

706. R105
   GLYCOLATE + O2 → GLX + H2O2  (cytoplasm)
   Genes: Rv1257c

707. R425
   CO2 → HCO3  (cytoplasm)
   Genes: canB or canA

708. R461
   GTP → PPi + PRECURSOR[Z]  (cytoplasm)
   Genes: moaA1 and moeB2 and moaC1

709. R486
   2 COA → MBT_HOLO  (cytoplasm)
   Genes: acpS

710. R537
   ATP + COA + Hexanoate → PPi + AMP + HEXANOYL_COA  (cytoplasm)
   Genes: fadD34 or fadD10 or fadD7 or fadD5 or fadD4 or fadD2 or Rv0275c or fadD30 or fadD8 or Rv0852 or fadD14 or fadD21 or fadD36 or fadD6 or mbtM or fadD12 or fadD25 or fadD24 or fadD1 or fadD31 or fadD15 or fadD35 or fadD9 or fadD26 or fadD28 or fadD22 or fadD29 or fadD13 or fadD17 or fadD18 or fadD19 or fadD3 or fadD32 or fadD23

711. R538
   ATP + COA + DECANOATE → PPi + AMP + DECANOYL_COA  (cytoplasm)
   Genes: fadD34 or fadD10 or fadD7 or fadD5 or fadD4 or fadD2 or Rv0275c or fadD30 or fadD8 or Rv0852 or fadD14 or fadD21 or fadD36 or fadD6 or mbtM or fadD12 or fadD25 or fadD24 or fadD1 or fadD31 or fadD15 or fadD35 or fadD9 or fadD26 or fadD28 or fadD22 or fadD29 or fadD13 or fadD17 or fadD18 or fadD19 or fadD3 or fadD32 or fadD23

712. R539
   ATP + COA + DODECANOATE → PPi + AMP + DODECANOYL_COA  (cytoplasm)
   Genes: fadD34 or fadD10 or fadD7 or fadD5 or fadD4 or fadD2 or Rv0275c or fadD30 or fadD8 or Rv0852 or fadD14 or fadD21 or fadD36 or fadD6 or mbtM or fadD12 or fadD25 or fadD24 or fadD1 or fadD31 or fadD15 or fadD35 or fadD9 or fadD26 or fadD28 or fadD22 or fadD29 or fadD13 or fadD17 or fadD18 or fadD19 or fadD3 or fadD32 or fadD23

713. R540
   ATP + COA + TETRADECANOATE → PPi + AMP + TETRADECANOYL_COA  (cytoplasm)
   Genes: fadD34 or fadD10 or fadD7 or fadD5 or fadD4 or fadD2 or Rv0275c or fadD30 or fadD8 or Rv0852 or fadD14 or fadD21 or fadD36 or fadD6 or mbtM or fadD12 or fadD25 or fadD24 or fadD1 or fadD31 or fadD15 or fadD35 or fadD9 or fadD26 or fadD28 or fadD22 or fadD29 or fadD13 or fadD17 or fadD18 or fadD19 or fadD3 or fadD32 or fadD23

714. R542
   ATP + COA + 9_HEXADECENOATE → PPi + AMP + 9_HEXADECENOYL_COA  (cytoplasm)
   Genes: fadD34 or fadD10 or fadD7 or fadD5 or fadD4 or fadD2 or Rv0275c or fadD30 or fadD8 or Rv0852 or fadD14 or fadD21 or fadD36 or fadD6 or mbtM or fadD12 or fadD25 or fadD24 or fadD1 or fadD31 or fadD15 or fadD35 or fadD9 or fadD26 or fadD28 or fadD22 or fadD29 or fadD13 or fadD17 or fadD18 or fadD19 or fadD3 or fadD32 or fadD23

715. R546
   ATP + COA + Docosanoate → PPi + AMP + DOCOSANOYL_COA  (cytoplasm)
   Genes: fadD34 or fadD10 or fadD7 or fadD5 or fadD4 or fadD2 or Rv0275c or fadD30 or fadD8 or Rv0852 or fadD14 or fadD21 or fadD36 or fadD6 or mbtM or fadD12 or fadD25 or fadD24 or fadD1 or fadD31 or fadD15 or fadD35 or fadD9 or fadD26 or fadD28 or fadD22 or fadD29 or fadD13 or fadD17 or fadD18 or fadD19 or fadD3 or fadD32 or fadD23

716. R550
   ATP + COA + HEPTADECANOATE → PPi + AMP + HEPTADECANOYL_COA  (cytoplasm)
   Genes: fadD34 or fadD10 or fadD7 or fadD5 or fadD4 or fadD2 or Rv0275c or fadD30 or fadD8 or Rv0852 or fadD14 or fadD21 or fadD36 or fadD6 or mbtM or fadD12 or fadD25 or fadD24 or fadD1 or fadD31 or fadD15 or fadD35 or fadD9 or fadD26 or fadD28 or fadD22 or fadD29 or fadD13 or fadD17 or fadD18 or fadD19 or fadD3 or fadD32 or fadD23

717. R571b
   1.16 TAGcat ⇌ TAGbio  (cytoplasm)

718. R572
   TAGcat → 0.2 HEXADECANOATE + 0.1 OCTADECANOATE + 0.1 9_OCTADECENOATE + 0.1 EICOSANOATE + 0.1 tetracosanoate + 0.1 HEXACOSANOATE + 0.1 PENTADECANOATE + 0.1 NONADECANOATE + DAG  (cytoplasm)
   Genes: lipY

719. R590
   PHOSPHATIDYLCHOLINE → DAG  (cytoplasm)
   Genes: lipW or lipC or lipG or lipU or Rv1104 or Rv1105 or nlhH or lipI or lipO or lipL or Rv1755c or lipJ or lipD or lipT or lipM or plcC or plcB or plcA or mbtJ or lipP or lipQ or lipN or lipR or mesT or lipV or lipF or lipE

720. R643
   COA → MAS  (cytoplasm)

721. R801
   NO3 → H  (cytoplasm)
   Genes: narK2

722. R820
   ATP → ADP + ALA  (cytoplasm)

723. R821
   ATP → ADP + PI + ARG  (cytoplasm)

724. R822
   ATP → ADP + PI + ASN  (cytoplasm)

725. R823
   ATP → ADP + PI + ASP  (cytoplasm)
   Genes: ansP1

726. R824
   ATP → ADP + PI + SUC  (cytoplasm) Closed in the default model.

727. R25
   SUC → GLC + FRU  (cytoplasm)
   Genes: aglA

728. R9
   FRU ⇌ GLC  (cytoplasm)

729. R33
   ATP + GLC → ADP + G6P  (cytoplasm)
   Genes: Rv0650

730. R37
   G6P ⇌ bDG6P  (cytoplasm)
   Genes: pgi

731. R22
   bDG6P ⇌ IP  (cytoplasm)
   Genes: ino1 or pgsA1 and pgsA2

732. R23
   IP → PI + MI  (cytoplasm)
   Genes: suhB

733. R29
   bDG1P ⇌ bDG6P  (cytoplasm)
   Genes: Rv3400

734. R38
   G6P ⇌ G1P  (cytoplasm)
   Genes: pgmA

735. R35
   GLC + 40_n_41_POLYP → G6P + 40_n_1_41_POLYP  (cytoplasm)
   Genes: ppgK

736. R132
   ATP + 40_n_1_41_POLYP ⇌ ADP + 40_n_41_POLYP  (cytoplasm)
   Genes: ppk1

737. R36
   bDGLC + 40_n_41_POLYP → bDG6P + 40_n_1_41_POLYP  (cytoplasm)
   Genes: ppgK

738. GLUCAN
   5.5 GLC → GLUCAN  (cytoplasm)

739. R10
   FRU ⇌ MAN  (cytoplasm)

740. R825
   ATP → ADP + PI + CELB  (cytoplasm) Closed in the default model.

741. R26
   H2O + CELB → 2 bDGLC  (cytoplasm)
   Genes: bglS

742. R34
   ATP + bDGLC → ADP + bDG6P  (cytoplasm)
   Genes: Rv0650

743. R826
   ATP → ADP + PI + CYS  (cytoplasm)
   Genes: ugpE

744. R827
   ATP → ADP + PI + DAPIM  (cytoplasm) Closed in the default model.

745. R828
   ATP → ADP + PI + DGLU  (cytoplasm) Closed in the default model.

746. R829
   ATP → ADP + PI + GLN  (cytoplasm)
   Genes: glnH and Rv2565

747. R830
   ATP → ADP + PI + GLU  (cytoplasm)

748. R831
   ATP → ADP + PI + HIS  (cytoplasm)
   Genes: glnH

749. R832
   ATP → ADP + PI + ILE  (cytoplasm)

750. R833
   ATP → ADP + PI + LEU  (cytoplasm)

751. R834
   ATP → ADP + PI + LYS  (cytoplasm)

752. R835
   ATP → ADP + PI + MET  (cytoplasm)

753. R836
   ATP → ADP + PI + MLT  (cytoplasm) Closed in the default model.

754. R24
   MLT → 2 GLC  (cytoplasm)
   Genes: aglA

755. R28
   PI + MLT → bDGLC + bDG1P  (cytoplasm)
   Genes: Rv3401

756. R838
   ATP → ADP + 2 PI  (cytoplasm)
   Genes: pstS1 and pstA2 and pstC1 and pstB or pstS2 and pstA1 and pstC2 and pstB or pstS3 and pstA1 and pstS3 and pstB

757. R839
   ATP → ADP + PI + PRO  (cytoplasm)

758. R840
   ATP → ADP + RIB + PI  (cytoplasm) Closed in the default model.

759. R7
   ATP + RIB → ADP + R5P  (cytoplasm)
   Genes: rbsK

760. R98
   ATP + RIB → ADP + DR5P  (cytoplasm)
   Genes: rbsK

761. R99
   DR5P → G3P + ACAL  (cytoplasm)
   Genes: deoC

762. R68
   NAD + ACAL → NADH + AC  (cytoplasm)
   Genes: Rv0458

763. R73
   NADH + ACAL ⇌ NAD + ETH  (cytoplasm)
   Genes: adhA or adh or adhE1 or adhB

764. R74
   NADPH + ACAL ⇌ NADP + ETH  (cytoplasm)
   Genes: adhC

765. R841
   ATP → ADP + PI + SLF  (cytoplasm)
   Genes: cysA1 and cysW and cysT and subI

766. R109
   ATP + SLF → PPi + APS  (cytoplasm)
   Genes: cysD

767. R110
   ATP + APS → ADP + PAPS  (cytoplasm)
   Genes: Rv1286

768. R842
   ATP → ADP + PI + THR  (cytoplasm)

769. R843
   ATP → ADP + PI + VAL  (cytoplasm)

770. R844
   H → AC  (cytoplasm) Closed in the default model.

771. R845
   H → AD  (cytoplasm) Closed in the default model.

772. R846
   H → ADN  (cytoplasm) Closed in the default model.

773. R847
   H → AKG  (cytoplasm) Closed in the default model.

774. R848
   H → ASP  (cytoplasm)

775. R849
   2 H → ASP  (cytoplasm)

776. R850
   3 H → ASP  (cytoplasm)

777. R851
   3 H → CIT  (cytoplasm)

778. R852
   H → DA  (cytoplasm) Closed in the default model.

779. R853
   H → DALA  (cytoplasm) Closed in the default model.

780. R854
   H → DC  (cytoplasm) Closed in the default model.

781. R855
   H → DIN  (cytoplasm) Closed in the default model.

782. R856
   H → DT  (cytoplasm) Closed in the default model.

783. R857
   H → DU  (cytoplasm) Closed in the default model.

784. R858
   H → ETH  (cytoplasm)

785. R859
   2 H → FUM  (cytoplasm) Closed in the default model.

786. R860
   3 H → FUM  (cytoplasm) Closed in the default model.

787. R861
   H → GABA  (cytoplasm) Closed in the default model.

788. R862
   H → GLAC  (cytoplasm) Closed in the default model.

789. R18
   ATP + GLAC → ADP + GAL1P  (cytoplasm)
   Genes: galK

790. R863
   H → GLC  (cytoplasm)

791. R864
   H → GLU  (cytoplasm)

792. R865
   H → GLUC  (cytoplasm) Closed in the default model.

793. R866
   H → GLY  (cytoplasm)

794. R867
   H → GSN  (cytoplasm) Closed in the default model.

795. R868
   H → HIS  (cytoplasm)

796. R870
   H → ILE  (cytoplasm)

797. R872
   H → INS  (cytoplasm) Closed in the default model.

798. R873
   H → LAC  (cytoplasm) Closed in the default model.

799. R874
   H → LEU  (cytoplasm)

800. R876
   H → LLAC  (cytoplasm) Closed in the default model.

801. R475
   GTP + LLAC → GDP + 2_PHOSPHO_L_LACTATE  (cytoplasm)

802. R476
   GTP + 2_PHOSPHO_L_LACTATE → PPi + LPPG  (cytoplasm)

803. R877
   H → LYS  (cytoplasm)

804. R879
   2 H → MAL  (cytoplasm) Closed in the default model.

805. R880
   3 H → MAL  (cytoplasm) Closed in the default model.

806. R881
   H → PHE  (cytoplasm)

807. R882
   H → PI  (cytoplasm)
   Genes: pitB

808. R883
   H → PRO  (cytoplasm)

809. R885
   H → PYR  (cytoplasm) Closed in the default model.

810. R886
   H → SER  (cytoplasm)

811. R888
   2 H → SUCC  (cytoplasm) Closed in the default model.

812. R889
   3 H → SUCC  (cytoplasm) Closed in the default model.

813. R891
   H → THR  (cytoplasm)

814. R893
   H → TRP  (cytoplasm)

815. R894
   H → TYR  (cytoplasm)

816. R895
   H → URA  (cytoplasm) Closed in the default model.

817. R896
   H → URI  (cytoplasm) Closed in the default model.

818. R897
   H → VAL  (cytoplasm)

819. R906
   PI → GL3P  (cytoplasm)
   Genes: ugpC and ugpB and ugpE and ugpA Closed in the default model.

820. R924
   → CIT + FE3  (cytoplasm)

821. R934
   4ADSD → ADD  (cytoplasm)
   Genes: kstD

822. R935
   ADD → 9OHADD  (cytoplasm)
   Genes: kshA and kshB and Rv3572

823. R936
   9OHADD → 3HSA  (cytoplasm)

824. R937
   3HSA → 34DHSA  (cytoplasm)
   Genes: hsaA and hsaB

825. R938
   34DHSA → 49DSHA  (cytoplasm)
   Genes: hsaC

826. R940
   3 COA + DOHNAA → ACCOA + 2 PROPIONYLCOA + 4ANDROSTENEDIONE  (cytoplasm)
   Genes: Rv3502c and Rv3538 and fadE26 and fadE27 and fadD17 and fadD19 and echA19 and ltp4 and ltp3

827. R941
   3 COA + 4ANDROSTENEDIONE → PYR + 3 PROPIONYLCOA  (cytoplasm)
   Genes: hsaD and hsaF and hsaG and hsaE

828. DOHNAA_hydroxy2
   (2E)-3-[(3aS,4S,5R,7aS)-5-hydroxy-7a-methyl-1-oxo-octahydro-1H-iden-4-yl]prop-2-enoyl_COA → 3-[(3aS,4S,5R,7aS)-5-hydroxy-7a-methyl-1-oxo-octahydro-1H-iden-4-yl]-3-hydroxypropanoyl_COA  (cytoplasm)

829. DOHNAA_oxo
   NAD + 3-[(3aS,4S,5R,7aS)-5-hydroxy-7a-methyl-1-oxo-octahydro-1H-iden-4-yl]-3-hydroxypropanoyl_COA → H + NADH + 3-[(3aS,4S,5R,7aS)-5-hydroxy-7a-methyl-1-oxo-octahydro-1H-iden-4-yl]-3-oxopropanoyl_COA  (cytoplasm)

830. DOHNAA_carboxylate
   3-[(3aS,4S,5R,7aS)-5-hydroxy-7a-methyl-1-oxo-octahydro-1H-iden-4-yl]-3-oxopropanoyl_COA → ACCOA + 3-(3aS,4S,5R,7aS)-5-hydroxy-7a-methyl-1-oxo-octahydro-1H-indene-4-carboxylate  (cytoplasm)

831. R342
   R1P + XAN ⇌ PI + XTSINE  (cytoplasm)
   Genes: deoD

832. R343
   XTSINE → RIB + XAN  (cytoplasm)